Cardiolipin Biosynthesis CL(18:1(11Z)/18:0/18:2(9Z,12Z)/18:0) (SMP0028517, PW029394)

Organism: Homo sapiens
Category: Metabolite Pathway / Metabolic

Description
Cardiolipin (CL) is an important component of the inner mitochondrial membrane where it constitutes about 20% of the total lipid composition. It is essential for the optimal function of numerous enzymes that are involved in mitochondrial energy metabolism. (Wikipedia) Cardiolipin biosynthesis occurs mainly in the mitochondria, but there also exists an alternative synthesis route for CDP-diacylglycerol that takes place in the endoplasmic reticulum. This second route may supplement this pathway. All membrane-localized enzymes are coloured dark green in the image. First, dihydroxyacetone phosphate (or glycerone phosphate) from glycolysis is used by the cytosolic enzyme glycerol-3-phosphate dehydrogenase [NAD(+)] to synthesize sn-glycerol 3-phosphate. Second, the mitochondrial outer membrane enzyme glycerol-3-phosphate acyltransferase esterifies an acyl-group to the sn-1 position of sn-glycerol 3-phosphate to form 1-acyl-sn-glycerol 3-phosphate (lysophosphatidic acid or LPA). Third, the enzyme 1-acyl-sn-glycerol-3-phosphate acyltransferase converts LPA into phosphatidic acid (PA or 1,2-diacyl-sn-glycerol 3-phosphate) by esterifying an acyl-group to the sn-2 position of the glycerol backbone. PA is then transferred to the inner mitochondrial membrane to continue cardiolipin synthesis. Fourth, magnesium-dependent phosphatidate cytidylyltransferase catalyzes the conversion of PA into CDP-diacylglycerol. Fifth, CDP-diacylglycerol--glycerol-3-phosphate 3-phosphatidyltransferase synthesizes phosphatidylglycerophosphate (PGP). Sixth, phosphatidylglycerophosphatase and protein-tyrosine phosphatase dephosphorylates PGP to form phosphatidylglycerol (PG). Last, cardiolipin synthase catalyzes the synthesis of cardiolipin by transferring a phosphatidyl group from a second CDP-diacylglycerol to PG. It requires a divalent metal cation cofactor.

Proteins
Phosphatidate cytidylyltransferase 2 (CDS2, O95674); Cardiolipin synthase (CRLS1, Q9UJA2); CDP-diacylglycerol--glycerol-3-phosphate 3-phosphatidyltransferase, mitochondrial (PGS1, Q32NB8); Glycerol-3-phosphate acyltransferase 1, mitochondrial (GPAM, Q9HCL2); Glycerol-3-phosphate dehydrogenase [NAD(+)], cytoplasmic (GPD1, P21695); Phosphatidylglycerophosphatase and protein-tyrosine phosphatase 1 (PTPMT1, Q8WUK0); 1-acyl-sn-glycerol-3-phosphate acyltransferase epsilon (AGPAT5, Q9NUQ2)

Metabolites
CDP-DG(18:1(11Z)/18:0); CDP-DG(18:2(9Z,12Z)/18:0); CL(18:1(11Z)/18:0/18:2(9Z,12Z)/18:0); Coenzyme A; Cytidine monophosphate; Cytidine triphosphate; Dihydroxyacetone phosphate; Glycerol 3-phosphate; Hydrogen Ion; LPA(18:1(11Z)/0:0); NAD; NADH; PA(18:1(11Z)/18:0); PG(18:1(11Z)/18:0); PGP(18:1(11Z)/18:0); Phosphate; Pyrophosphate; Stearoyl-CoA; Water; cis-Vaccenoyl-CoA

Reactions and transport
1. NADH + Dihydroxyacetone phosphate + Hydrogen Ion => NAD + Glycerol 3-phosphate; enzyme: Glycerol-3-phosphate dehydrogenase [NAD(+)], cytoplasmic (GPD1)
2. Glycerol 3-phosphate + cis-Vaccenoyl-CoA => Coenzyme A + LPA(18:1(11Z)/0:0); enzyme: Glycerol-3-phosphate acyltransferase 1, mitochondrial (GPAM)
3. Stearoyl-CoA + LPA(18:1(11Z)/0:0) => Coenzyme A + PA(18:1(11Z)/18:0); enzyme: 1-acyl-sn-glycerol-3-phosphate acyltransferase epsilon (AGPAT5)
4. Cytidine triphosphate + PA(18:1(11Z)/18:0) => CDP-DG(18:1(11Z)/18:0) + Pyrophosphate; enzyme: Phosphatidate cytidylyltransferase 2 (CDS2); EC 2.7.7.41
5. CDP-DG(18:1(11Z)/18:0) + Glycerol 3-phosphate => Cytidine monophosphate + PGP(18:1(11Z)/18:0); enzyme: CDP-diacylglycerol--glycerol-3-phosphate 3-phosphatidyltransferase, mitochondrial (PGS1); EC 2.7.8.5
6. Water + PGP(18:1(11Z)/18:0) => Phosphate + PG(18:1(11Z)/18:0); enzyme: Phosphatidylglycerophosphatase and protein-tyrosine phosphatase 1 (PTPMT1)
7. CDP-DG(18:2(9Z,12Z)/18:0) + PG(18:1(11Z)/18:0) => Cytidine monophosphate + CL(18:1(11Z)/18:0/18:2(9Z,12Z)/18:0); enzyme: Cardiolipin synthase (CRLS1)

Linked pathways
Glycolysis via Dihydroxyacetone phosphate

References
PMID 16678169, PMID 21173190, PMID 22409430, PMID 18238778, PMID 16460752, PMID 24549054, PMID 7772607, PMID 14702039, PMID 17974005